One subsystem of GCA_036503815.1 (dienerlab/2026_strain_course), a genome-scale metabolic model of an organism or community that the file does not name: 58 reactions and 10 genes.

- H2O + Glucose-1-phosphate => Phosphate + D-Glucose in the cytosol. D-Glucose-1-phosphate phosphohydrolase (EC 3.1.3.10), encoded by AP027764_1_2815 or AP027764_1_2853 or AP027764_1_4374.
- D-Glucose + ATP => H+ + ADP + D-glucose-6-phosphate in the cytosol. ATP:D-glucose 6-phosphotransferase (EC 2.7.1.1, 2.7.1.2), encoded by AP027764_1_1418.
- Glucose-1-phosphate <=> D-glucose-6-phosphate in the cytosol. alpha-D-Glucose 1-phosphate 1,6-phosphomutase (EC 5.4.2.2), encoded by AP027764_1_1757 or AP027764_1_1772 or AP027764_1_3145.
- D-Glucose + ITP => H+ + D-glucose-6-phosphate + IDP in the cytosol. ITP:D-glucose 6-phosphotransferase (EC 2.7.1.1, 2.7.1.2), encoded by AP027764_1_1418.
- D-Glucose + dATP => H+ + D-glucose-6-phosphate + dADP in the cytosol. dATP:D-glucose 6-phosphotransferase (EC 2.7.1.1, 2.7.1.2), encoded by AP027764_1_1418.
- D-Glucose + Q => Gluconolactone + QH2 in the cytosol. D-glucose:ubiquinone oxidoreductase (EC 1.1.5.2), encoded by AP027764_1_3697.
- H2O + Gluconolactone => H+ + GLCN in the cytosol. D-Glucono-1,5-lactone lactonohydrolase (EC 3.1.1.17), no gene assigned.
- H2O [cytosol] + Gluconolactone [cytosol] => GLCN [cytosol] + H+ [extracellular space]. gluconolactonase (EC 3.1.1.17), no gene assigned.
- ATP + D-Fructose => H+ + ADP + D-fructose-6-phosphate in the cytosol. ATP:D-fructose 6-phosphotransferase (EC 2.7.1.1, 2.7.1.2), encoded by AP027764_1_1418 or AP027764_1_1444.
- D-Fructose + ITP => H+ + IDP + D-fructose-6-phosphate in the cytosol. ITP:D-fructose 6-phosphotransferase (EC 2.7.1.1, 2.7.1.2), encoded by AP027764_1_1418.
- Ribose 1-phosphate <=> ribose-5-phosphate in the cytosol. D-Ribose 1,5-phosphomutase (EC 5.4.2.2), encoded by AP027764_1_1757 or AP027764_1_1772 or AP027764_1_3145 or AP027764_1_3845.
- D-Fructose + dATP => H+ + D-fructose-6-phosphate + dADP in the cytosol. dATP:D-fructose 6-phosphotransferase (EC 2.7.1.1, 2.7.1.2), encoded by AP027764_1_1418.
- ATP + D-Mannose => H+ + ADP + D-mannose-6-phosphate in the cytosol. ATP:D-mannose 6-phosphotransferase (EC 2.7.1.1, 2.7.1.2), encoded by AP027764_1_1418.
- ITP + D-Mannose => H+ + IDP + D-mannose-6-phosphate in the cytosol. ITP:D-mannose 6-phosphotransferase (EC 2.7.1.1, 2.7.1.2), encoded by AP027764_1_1418.
- dATP + D-Mannose => H+ + D-mannose-6-phosphate + dADP in the cytosol. dATP:D-mannose 6-phosphotransferase (EC 2.7.1.1, 2.7.1.2), encoded by AP027764_1_1418.
- ATP + GLUM => H+ + ADP + D-Glucosamine phosphate in the cytosol. ATP:D-glucosamine 6-phosphotransferase (EC 2.7.1.1, 2.7.1.2), encoded by AP027764_1_1418.
- ITP + GLUM => H+ + IDP + D-Glucosamine phosphate in the cytosol. ITP:D-glucosamine 6-phosphotransferase (EC 2.7.1.1, 2.7.1.2), encoded by AP027764_1_1418.
- dATP + GLUM => H+ + D-Glucosamine phosphate + dADP in the cytosol. dATP:D-glucosamine 6-phosphotransferase (EC 2.7.1.1, 2.7.1.2), encoded by AP027764_1_1418.
- H2O + L-Arabinono-1,5-lactone => H+ + L-Arabinonate in the cytosol. L-Arabinono-1,5-lactone lactonohydrolase (EC 3.1.1.17), no gene assigned.
- ATP + D-Hexose => ADP + D-Hexose 6-phosphate in the cytosol. ATP:D-hexose 6-phosphotransferase (EC 2.7.1.1, 2.7.1.2), encoded by AP027764_1_1418.
- ITP + D-Hexose => IDP + D-Hexose 6-phosphate in the cytosol. ITP:D-hexose 6-phosphotransferase (EC 2.7.1.1, 2.7.1.2), encoded by AP027764_1_1418.
- dATP + D-Hexose => dADP + D-Hexose 6-phosphate in the cytosol. dATP:D-hexose 6-phosphotransferase (EC 2.7.1.1, 2.7.1.2), encoded by AP027764_1_1418.
- ATP + Sorbitol => H+ + ADP + Sorbitol 6-phosphate in the cytosol. ATP:D-hexose 6-phosphotransferase (EC 2.7.1.1, 2.7.1.2), encoded by AP027764_1_1418.
- ITP + Sorbitol => H+ + IDP + Sorbitol 6-phosphate in the cytosol. ITP:D-hexose 6-phosphotransferase (EC 2.7.1.1, 2.7.1.2), encoded by AP027764_1_1418.
- Sorbitol + dATP => H+ + dADP + Sorbitol 6-phosphate in the cytosol. dATP:D-hexose 6-phosphotransferase (EC 2.7.1.1, 2.7.1.2), encoded by AP027764_1_1418.
- H2O + L-Gulonolactone <=> H+ + Gulonate in the cytosol. L-Gulono-1,4-lactone lactonohydrolase (EC 3.1.1.17), no gene assigned.
- alpha-D-Hexose 1-phosphate <=> alpha-D-Hexose 6-phosphate in the cytosol. alpha-D-Hexose 1-phosphate 1,6-phosphomutase (EC 5.4.2.2), encoded by AP027764_1_1757 or AP027764_1_1772 or AP027764_1_3145.
- H2O + 2-Oxepanone => H+ + 6-Hydroxyhexanoate in the cytosol. epsilon-Caprolactone lactonohydrolase (EC 3.1.1.17), no gene assigned.
- H2O + Dehydroascorbate => 2,3-Dioxo-L-gulonate in the cytosol. L-Dehydroascorbate lactonohydrolase (EC 3.1.1.17), no gene assigned.
- H2O + N-Acetyl-D-galactosamine 1-phosphate => Phosphate + H+ + N-Acetyl-D-chondrosamine in the cytosol. N-acetyl-D-galactosamine 1-phosphatase (periplasm) (EC 3.1.3.10), encoded by AP027764_1_2815 or AP027764_1_2853 or AP027764_1_4374.
- H2O + N-Acetyl-D-glucosamine1-phosphate => Phosphate + N-Acetyl-D-glucosamine in the cytosol. N-acetyl-D-glucosamine 1-phosphatase (periplasm) (EC 3.1.3.10), encoded by AP027764_1_2815 or AP027764_1_2853 or AP027764_1_4374.
- H2O + D-Galactose 1-phosphate => Phosphate + Galactose in the cytosol. D-galactose 1-phosphatase (EC 3.1.3.10), encoded by AP027764_1_2815 or AP027764_1_2853 or AP027764_1_4374.
- Glucose-1-phosphate <=> beta-D-Glucose 6-phosphate in the cytosol. alpha-D-glucose 1,6-phosphomutase (EC 5.4.2.2), encoded by AP027764_1_1757 or AP027764_1_1772 or AP027764_1_3145.
- H2O + Glucose-1-phosphate => Phosphate + beta-D-Glucose in the cytosol. D-Glucose-1-phosphate phosphohydrolase (EC 3.1.3.10), encoded by AP027764_1_2815 or AP027764_1_2853 or AP027764_1_4374.
- beta-D-Glucose + ATP => H+ + ADP + beta-D-Glucose 6-phosphate in the cytosol. ATP:beta-D-glucose 6-phosphotransferase (EC 2.7.1.1, 2.7.1.2), encoded by AP027764_1_1418.
- beta-D-Glucose + ITP => H+ + IDP + beta-D-Glucose 6-phosphate in the cytosol. ITP:D-glucose 6-phosphotransferase (EC 2.7.1.1, 2.7.1.2), encoded by AP027764_1_1418.
- beta-D-Glucose + dATP => H+ + dADP + beta-D-Glucose 6-phosphate in the cytosol. dATP:D-glucose 6-phosphotransferase (EC 2.7.1.1, 2.7.1.2), encoded by AP027764_1_1418.
- beta-D-Glucose + Q => Gluconolactone + QH2 in the cytosol. D-glucose:ubiquinone oxidoreductase (EC 1.1.5.2), encoded by AP027764_1_3697.
- ATP + D-Fructose => H+ + ADP + 6-O-phosphonato-beta-D-fructofuranose in the cytosol. ATP:D-fructose 6-phosphotransferase (EC 2.7.1.1, 2.7.1.2), encoded by AP027764_1_1418 or AP027764_1_1444.
- D-Fructose + ITP => H+ + IDP + 6-O-phosphonato-beta-D-fructofuranose in the cytosol. ITP:D-fructose 6-phosphotransferase (EC 2.7.1.1, 2.7.1.2), encoded by AP027764_1_1418.
- H2O + Glucose-1-phosphate => Phosphate + ALPHA-D-GLUCOSE in the cytosol. alpha-D-glucose-1-phosphate phosphohydrolase (EC 3.1.3.10), encoded by AP027764_1_2815 or AP027764_1_2853 or AP027764_1_4374.
- ITP + ALPHA-D-GLUCOSE => H+ + IDP + 6-O-phosphonato-alpha-D-glucopyranose in the cytosol. ITP:D-glucose 6-phosphotransferase (EC 2.7.1.1, 2.7.1.2), encoded by AP027764_1_1418.
- dATP + ALPHA-D-GLUCOSE => H+ + dADP + 6-O-phosphonato-alpha-D-glucopyranose in the cytosol. dATP:D-glucose 6-phosphotransferase (EC 2.7.1.1, 2.7.1.2), encoded by AP027764_1_1418.
- ATP + ALPHA-D-GLUCOSE => H+ + ADP + 6-O-phosphonato-alpha-D-glucopyranose in the cytosol. ATP:alpha-D-glucose 6-phosphotransferase (EC 2.7.1.1, 2.7.1.2), encoded by AP027764_1_1418.
- Q + ALPHA-D-GLUCOSE => Gluconolactone + QH2 in the cytosol. D-glucose:ubiquinone oxidoreductase (EC 1.1.5.2), encoded by AP027764_1_3697.
- Ribose 1-phosphate <=> alpha-D-Ribose 5-phosphate in the cytosol. D-Ribose 1,5-phosphomutase (EC 5.4.2.2), encoded by AP027764_1_1757 or AP027764_1_1772 or AP027764_1_3145 or AP027764_1_3845.
- D-Fructose + dATP => H+ + dADP + 6-O-phosphonato-beta-D-fructofuranose in the cytosol. dATP:D-fructose 6-phosphotransferase (EC 2.7.1.1, 2.7.1.2), encoded by AP027764_1_1418.
- ATP + ALPHA-D-MANNOSE => H+ + ADP + D-mannose-6-phosphate in the cytosol. ATP:D-mannose 6-phosphotransferase (EC 2.7.1.1, 2.7.1.2), encoded by AP027764_1_1418.
- ATP + beta-D-Mannose => H+ + ADP + D-mannose-6-phosphate in the cytosol. ATP:D-mannose 6-phosphotransferase (EC 2.7.1.1, 2.7.1.2), encoded by AP027764_1_1418.
- ITP + ALPHA-D-MANNOSE => H+ + IDP + D-mannose-6-phosphate in the cytosol. ITP:D-mannose 6-phosphotransferase (EC 2.7.1.1, 2.7.1.2), encoded by AP027764_1_1418.
- ITP + beta-D-Mannose => H+ + IDP + D-mannose-6-phosphate in the cytosol. ITP:D-mannose 6-phosphotransferase (EC 2.7.1.1, 2.7.1.2), encoded by AP027764_1_1418.
- dATP + ALPHA-D-MANNOSE => H+ + D-mannose-6-phosphate + dADP in the cytosol. dATP:D-mannose 6-phosphotransferase (EC 2.7.1.1, 2.7.1.2), encoded by AP027764_1_1418.
- dATP + beta-D-Mannose => H+ + D-mannose-6-phosphate + dADP in the cytosol. dATP:D-mannose 6-phosphotransferase (EC 2.7.1.1, 2.7.1.2), encoded by AP027764_1_1418.
- ATP + beta-D-Glucosamine => H+ + ADP + D-Glucosamine phosphate in the cytosol. ATP:D-glucosamine 6-phosphotransferase (EC 2.7.1.1, 2.7.1.2), encoded by AP027764_1_1418.
- ITP + beta-D-Glucosamine => H+ + IDP + D-Glucosamine phosphate in the cytosol. ITP:D-glucosamine 6-phosphotransferase (EC 2.7.1.1, 2.7.1.2), encoded by AP027764_1_1418.
- dATP + beta-D-Glucosamine => H+ + D-Glucosamine phosphate + dADP in the cytosol. dATP:D-glucosamine 6-phosphotransferase (EC 2.7.1.1, 2.7.1.2), encoded by AP027764_1_1418.
- ATP + FRUCTOSE => H+ + ADP + 6-O-phosphonato-beta-D-fructofuranose in the cytosol. ATP:D-fructose 6-phosphotransferase (EC 2.7.1.1, 2.7.1.2), encoded by AP027764_1_1418 or AP027764_1_1444.
- H2O + Glucose-1-phosphate => Phosphate + (2R,3S,4R,5R)-2,3,4,5,6-pentahydroxyhexanal in the cytosol. alpha-D-glucose-1-phosphate phosphohydrolase (EC 3.1.3.10), encoded by AP027764_1_2815 or AP027764_1_2853 or AP027764_1_4374.

Subsystem: glucose and glucose-1-phosphate degradation